SRR9222355.asm1 (Gibbons-Lab/2021_microbiome_course_data): Transport (part 1 of 2)
Organism: an organism or community that the file does not name
182 reactions and 160 genes.
The model file names no subsystems; reactions are grouped by the subsystem or pathway that their identifiers have in BiGG, VMH, KEGG or MetaCyc, so a group may be only a fragment of its pathway.

- 2 Hydroxymethyl phenol [extracellular space] + H+ [extracellular space] <-> 2 Hydroxymethyl phenol [cytosol] + H+ [cytosol]. 2  hydroxymethyl phenol transport inout via proton symport, no gene assigned. MetaNetX MNXR94804.
- 2-Oxobutanoate [extracellular space] <-> 2-Oxobutanoate [cytosol]. 2-Oxobutanoate transport (transport mechanism unknown - evidence from biolog data), no gene assigned.
- 2-Phosphoglycolate [extracellular space] + H+ [extracellular space] <-> 2-Phosphoglycolate [cytosol] + H+ [cytosol]. 2 Phosphoglycolate transport inout via proton symport, no gene assigned. MetaNetX MNXR94822.
- 3 CMP [extracellular space] + H+ [extracellular space] -> 3 CMP [cytosol] + H+ [cytosol]. 3  CMP transport in via proton symport, no gene assigned. MetaNetX MNXR94860.
- 3 methylbutanoic acid [cytosol] + H+ [cytosol] <-> 3 methylbutanoic acid [extracellular space] + H+ [extracellular space]. 3 methylbutanoic acid transport H symport, no gene assigned.
- 3 UMP [extracellular space] + H+ [extracellular space] -> 3 UMP [cytosol] + H+ [cytosol]. 3  UMP transport in via proton symport, no gene assigned. MetaNetX MNXR94982.
- 4-Hydroxy-benzyl alcohol [extracellular space] <-> 4-Hydroxy-benzyl alcohol [cytosol]. MNXR68734, no gene assigned.
- Trans 4 Hydroxy L proline [extracellular space] <-> Trans 4 Hydroxy L proline [cytosol]. Trans-4-Hydroxy-L-proline transport (transport mechanism unknown - evidence from biolog data), no gene assigned.
- Acetoacetate [extracellular space] <-> Acetoacetate [cytosol]. Acetoacetate transport (transport mechanism unknown - evidence from biolog data), no gene assigned.
- N-Acetyl-D-glucosamine [extracellular space] + Phosphoenolpyruvate [cytosol] -> N-Acetyl-D-glucosamine 6-phosphate [cytosol] + Pyruvate [cytosol]. N-Acetyl-D-glucosamine transport via PEP:Pyr PTS, encoded by k79_50_104 or (k79_97_73 and k79_97_74) or (k79_19_7 and k79_97_73 and k79_97_74) or (k79_19_7 and k79_97_73 and k79_97_74 and k79_97_76). MetaNetX MNXR95253.
- D-Galactose [extracellular space] + Phosphoenolpyruvate [cytosol] <-> D-Galactose 6-phosphate [cytosol] + Pyruvate [cytosol]. Galactose transport via PTS, encoded by k79_96_2 and k79_97_73 and k79_97_74.
- Lactose [extracellular space] + Phosphoenolpyruvate [cytosol] <-> Lactose-6-phosphate [cytosol] + Pyruvate [cytosol]. Lactose transport via PEP:Pyr PTS, encoded by k79_96_2. MetaNetX MNXR101001.
- Adenosine [extracellular space] + H+ [extracellular space] -> Adenosine [cytosol] + H+ [cytosol]. Adenosine transport in via proton symport, encoded by k79_23_162. Rhea 29987, 29988; MetaNetX MNXR95461.
- L-Alanine [extracellular space] + ATP [cytosol] + H2O [cytosol] -> ADP [cytosol] + L-Alanine [cytosol] + H+ [cytosol] + Phosphate [cytosol]. L-alanine transport via ABC system, encoded by k79_110_10 or k79_23_139 or k79_29_6 or k79_78_9 or (k79_101_18 and k79_11_26). MetaNetX MNXR95703.
- Arbutin [extracellular space] + Phosphoenolpyruvate [cytosol] -> Arbutin 6-phosphate [cytosol] + Pyruvate [cytosol]. Arbutin transport via PEPPyr PTS, encoded by (k79_97_73 and k79_97_74) or (k79_97_73 and k79_97_75) or (k79_50_104 and k79_97_73 and k79_97_74). Rhea 34943, 34944; MetaNetX MNXR95932.
- L-Arabinose [extracellular space] + ATP [cytosol] + H2O [cytosol] -> ADP [cytosol] + L-Arabinose [cytosol] + H+ [cytosol] + Phosphate [cytosol]. L-arabinose transport via ABC system (EC 3.6.3.17), encoded by k79_117_26 and k79_22_86. MetaNetX MNXR95935.
- L-Arabinose [extracellular space] + H+ [extracellular space] -> L-Arabinose [cytosol] + H+ [cytosol]. L-arabinose transport via proton symport, encoded by k79_117_30 or k79_99_44. MetaNetX MNXR95936.
- L-Ascorbate [extracellular space] + Phosphoenolpyruvate [cytosol] -> L-ascorbate-6-phosphate [cytosol] + Pyruvate [cytosol]. L-ascorbate transport via PEP:Pyr PTS, encoded by k79_47_28 and k79_97_73 and k79_97_74.
- L-Aspartate [extracellular space] + ATP [cytosol] + H2O [cytosol] -> ADP [cytosol] + L-Aspartate [cytosol] + H+ [cytosol] + Phosphate [cytosol]. L-aspartate transport via ABC system (EC 3.6.3.21), encoded by k79_110_10 or k79_23_139 or k79_29_6 or k79_78_9 or (k79_29_5 and k79_29_6) or (k79_110_11 and k79_123_47 and k79_85_31). Rhea 29039, 29040; MetaNetX MNXR96103.
- L-Aspartate [extracellular space] + H+ [extracellular space] -> L-Aspartate [cytosol] + H+ [cytosol]. L aspartate reversible transport via proton symport, encoded by k79_120_23 or k79_40_57. MetaNetX MNXR96106.
- ATP [cytosol] + Biotin [extracellular space] + H2O [cytosol] -> ADP [cytosol] + Biotin [cytosol] + H+ [cytosol] + Phosphate [cytosol]. Biotin ABC transporter, encoded by k79_18_53 and k79_61_4 and k79_61_5 and k79_61_6.
- ATP [cytosol] + Calcium [cytosol] + H2O [cytosol] -> ADP [cytosol] + Calcium [extracellular space] + H+ [cytosol] + Phosphate [cytosol]. Calcium efflux  via ABC system (EC 3.6.3.8), encoded by k79_22_89 or k79_84_9. Rhea 18105, 18106; MetaNetX MNXR96435.
- Calcium [cytosol] + H+ [extracellular space] -> Calcium [extracellular space] + H+ [cytosol]. Calcium transport inout via proton antiporter, encoded by k79_120_9. MetaNetX MNXR96437.
- ATP [cytosol] + Cadmium [cytosol] + H2O [cytosol] -> ADP [cytosol] + Cadmium [extracellular space] + H+ [cytosol] + Phosphate [cytosol]. Cadmium transport out via ABC system (EC 3.6.3.3, 3.6.3.46), encoded by k79_56_19 or k79_56_3. Rhea 12132, 12133; MetaNetX MNXR96495.
- ATP [cytosol] + Cellobiose [extracellular space] + H2O [cytosol] -> ADP [cytosol] + Cellobiose [cytosol] + H+ [cytosol] + Phosphate [cytosol]. Cellobiose transport via ATP transporter, encoded by k79_6_77. MetaNetX MNXR96587.
- ATP [cytosol] + Choline sulfate [extracellular space] + H2O [cytosol] -> ADP [cytosol] + Choline sulfate [cytosol] + H+ [cytosol] + Phosphate [cytosol]. Choline sulfate transport in via ABC system, encoded by k79_57_26 or k79_99_41. MetaNetX MNXR96706.
- Coenzyme A [extracellular space] <-> Coenzyme A [cytosol]. COAt, no gene assigned. MetaNetX MNXR96815.
- ATP [cytosol] + L-Carnitine [extracellular space] + H2O [cytosol] -> ADP [cytosol] + L-Carnitine [cytosol] + H+ [cytosol] + Phosphate [cytosol]. L-carnitine transport via ABC system, encoded by k79_57_26 or k79_99_41. Rhea 38719, 38720; MetaNetX MNXR96905.
- ATP [cytosol] + L-Cysteine [extracellular space] + H2O [cytosol] -> ADP [cytosol] + L-Cysteine [cytosol] + H+ [cytosol] + Phosphate [cytosol]. L-cysteine transport via ABC system (EC 3.6.3.21), encoded by k79_110_10 or k79_23_139 or k79_29_6 or k79_78_9 or (k79_110_10 and k79_78_9). Rhea 29783, 29784; MetaNetX MNXR97025.
- Cytidine [extracellular space] + H+ [extracellular space] -> Cytidine [cytosol] + H+ [cytosol]. Cytidine transport in via proton symport, encoded by k79_23_162. Rhea 29983, 29984; MetaNetX MNXR97044.
- Chloride [extracellular space] <-> Chloride [cytosol]. Major Facilitator(MFS) TCDB:2.A.1.14.6, encoded by k79_108_14. Rhea 29823, 29824; MetaNetX MNXR96797.
- D-Alanine [extracellular space] + H+ [extracellular space] -> D-Alanine [cytosol] + H+ [cytosol]. D-alanine transport via proton symport, encoded by k79_40_52 or k79_41_37. Rhea 28903, 28904; MetaNetX MNXR97135.
- Dodecanoate (n-C12:0) [periplasm] + H+ [periplasm] -> Dodecanoate (n-C12:0) [cytosol] + H+ [cytosol]. Dodecanoate transport via proton symport, no gene assigned. MetaNetX MNXR97210.
- Dextrin [extracellular space] + H+ [extracellular space] -> Dextrin [cytosol] + H+ [cytosol]. Dextrin transport in via proton symport, no gene assigned. MetaNetX MNXR97260.
- Diacetyl [cytosol] <-> Diacetyl [extracellular space]. Diacetyl diffusion, no gene assigned.
- Ala L asp L [extracellular space] + ATP [cytosol] + H2O [cytosol] -> ADP [cytosol] + Ala L asp L [cytosol] + H+ [cytosol] + Phosphate [cytosol]. Dipeptide transport via ABC system  ala asp, encoded by k79_108_62 and k79_61_21 and k79_61_22 and k79_61_23. Rhea 37263, 37264; MetaNetX MNXR97467.
- ATP [cytosol] + Gly glu L [extracellular space] + H2O [cytosol] -> ADP [cytosol] + Gly glu L [cytosol] + H+ [cytosol] + Phosphate [cytosol]. Dipeptide transport via ABC system  gly glu, encoded by k79_108_62 and k79_61_21 and k79_61_22 and k79_61_23. MetaNetX MNXR97468.
- ATP [cytosol] + H2O [cytosol] + Met L ala L C8H16N2O3S [extracellular space] -> ADP [cytosol] + H+ [cytosol] + Met L ala L C8H16N2O3S [cytosol] + Phosphate [cytosol]. Dipeptide transport via ABC system  met ala, encoded by k79_108_62 and k79_61_21 and k79_61_22 and k79_61_23. MetaNetX MNXR97470.
- ATP [cytosol] + Gly asp L [extracellular space] + H2O [cytosol] -> ADP [cytosol] + Gly asp L [cytosol] + H+ [cytosol] + Phosphate [cytosol]. Dipeptide transport via ABC system  gly asp, encoded by k79_108_62 and k79_61_21 and k79_61_22 and k79_61_23. MetaNetX MNXR142734.
- ATP [cytosol] + Gly pro L C7H12N2O3 [extracellular space] + H2O [cytosol] -> ADP [cytosol] + Gly pro L C7H12N2O3 [cytosol] + H+ [cytosol] + Phosphate [cytosol]. Dipeptide transport via ABC system  gly pro L, encoded by k79_108_62 and k79_61_21 and k79_61_22 and k79_61_23. MetaNetX MNXR97472.
- ATP [cytosol] + Cys Gly [extracellular space] + H2O [cytosol] -> ADP [cytosol] + Cys Gly [cytosol] + H+ [cytosol] + Phosphate [cytosol]. Dipeptide transport via ABC system  cgly, encoded by k79_108_62 and k79_61_21 and k79_61_22 and k79_61_23. MetaNetX MNXR96656.
- Ala L glu L [extracellular space] + ATP [cytosol] + H2O [cytosol] -> ADP [cytosol] + Ala L glu L [cytosol] + H+ [cytosol] + Phosphate [cytosol]. Dipeptide transport via ABC system  ala glu, encoded by k79_108_62 and k79_61_21 and k79_61_22 and k79_61_23. MetaNetX MNXR97474.
- ATP [cytosol] + Gly asn L [extracellular space] + H2O [cytosol] -> ADP [cytosol] + Gly asn L [cytosol] + H+ [cytosol] + Phosphate [cytosol]. Dipeptide transport via ABC system  gly asn, encoded by k79_108_62 and k79_61_21 and k79_61_22 and k79_61_23. MetaNetX MNXR97479.
- 5'-deoxyribose [cytosol] -> 5'-deoxyribose [extracellular space]. 5-Deoxy-D-ribose transport by diffusion, no gene assigned.
- H+ [extracellular space] + D-Serine [extracellular space] -> H+ [cytosol] + D-Serine [cytosol]. D-serine transport via proton symport, encoded by k79_40_52. MetaNetX MNXR97798.
- 1-deoxy-D-xylulose [extracellular space] <-> 1-deoxy-D-xylulose [periplasm]. 1-deoxy-d-xyluose transport, no gene assigned. Rhea 28446, 28447; MetaNetX MNXR97833.
- ATP [cytosol] + Fe2+ [extracellular space] + H2O [cytosol] -> ADP [cytosol] + Fe2+ [cytosol] + H+ [cytosol] + Phosphate [cytosol]. Iron (II) transport via ABC system, encoded by k79_33_1 or k79_40_81 or k79_46_10 or k79_46_11 or k79_46_12 or k79_46_9 or (k79_33_1 and k79_33_2) or (k79_50_89 and k79_50_90) or (k79_50_88 and k79_50_90 and k79_50_91) or (k79_50_89 and k79_50_90 and k79_50_91). MetaNetX MNXR99504.
- ATP [cytosol] + Fe(III)dicitrate [extracellular space] + H2O [cytosol] -> ADP [cytosol] + 2 Citrate [cytosol] + Iron (Fe3+) [cytosol] + H+ [cytosol] + Phosphate [cytosol]. Iron transport from ferric-dicitrate via ABC system, encoded by k79_50_88 and k79_50_90.
- ATP [cytosol] + Iron (Fe3+) [extracellular space] + H2O [cytosol] -> ADP [cytosol] + Iron (Fe3+) [cytosol] + H+ [cytosol] + Phosphate [cytosol]. Iron (III) transport via ABC system (EC 3.6.3.30), encoded by k79_50_26 or k79_50_64 or k79_50_65 or k79_6_24 or (k79_50_26 and k79_50_65) or (k79_50_64 and k79_50_65) or (k79_50_90 and k79_50_91). Rhea 12332, 12333; MetaNetX MNXR99525.
- ATP [cytosol] + 2 Citrate [extracellular space] + Iron (Fe3+) [extracellular space] + H2O [cytosol] -> ADP [cytosol] + 2 Citrate [cytosol] + Iron (Fe3+) [cytosol] + H+ [cytosol] + Phosphate [cytosol]. Iron  III  dicitrate transport via ABC system, encoded by k79_50_89 or (k79_50_64 and k79_50_65) or (k79_50_89 and k79_50_90). MetaNetX MNXR99538.
- Formate [extracellular space] + H+ [extracellular space] -> Formate [cytosol] + H+ [cytosol]. Formate transport in via proton symport, encoded by k79_66_103. MetaNetX MNXR99621.
- D-Fructose [extracellular space] + Phosphoenolpyruvate [cytosol] -> D-Fructose 1-phosphate [cytosol] + Pyruvate [cytosol]. D-fructose transport via PEP:Pyr PTS, encoded by k79_111_16 or k79_41_79 or k79_6_92 or (k79_41_78 and k79_41_80) or (k79_41_79 and k79_41_80) or (k79_47_28 and k79_47_29) or (k79_97_73 and k79_97_74) or (k79_111_16 and k79_97_73 and k79_97_74) or (k79_41_78 and k79_41_79 and k79_41_80) or (k79_41_79 and k79_97_73 and k79_97_74) or (k79_41_80 and k79_97_73 and k79_97_74) or (k79_41_78 and k79_41_79 and k79_41_80 and k79_97_73 and k79_97_74). MetaNetX MNXR99661.
- Fumarate [extracellular space] + H+ [extracellular space] -> Fumarate [cytosol] + H+ [cytosol]. Fumarate reversible transport via symport, encoded by k79_40_57. MetaNetX MNXR99713.
- D Galactarate [extracellular space] + H+ [extracellular space] -> D Galactarate [cytosol] + H+ [cytosol]. Galactarate transport in via proton symport, no gene assigned. MetaNetX MNXR99962.
- D-Galactarate [extracellular space] <-> D-Galactarate [cytosol]. D-Galactarate transport (transport mechanism unknown - evidence from biolog data), no gene assigned.
- ATP [cytosol] + Galactomannan(n=4 repeat units mannose, alpha-1,4 man) [extracellular space] + H2O [cytosol] -> ADP [cytosol] + Galactomannan(n=4 repeat units mannose, alpha-1,4 man) [cytosol] + H+ [cytosol] + Phosphate [cytosol]. Galactomannan transport via ABC system, encoded by k79_108_60 and k79_22_36 and k79_61_21 and k79_61_23 and k79_97_18. MetaNetX MNXR99989.
- ATP [cytosol] + Galactomannan(n=6 repeat units mannose, alpha-1,4 man) [extracellular space] + H2O [cytosol] -> ADP [cytosol] + Galactomannan(n=6 repeat units mannose, alpha-1,4 man) [cytosol] + H+ [cytosol] + Phosphate [cytosol]. Galactomannan transport via ABC system, encoded by k79_108_60 and k79_22_36 and k79_61_21 and k79_61_23 and k79_97_18. MetaNetX MNXR99994.
- Galactitol [extracellular space] + Phosphoenolpyruvate [cytosol] -> Galactitol 1-phosphate [cytosol] + Pyruvate [cytosol]. Galactitol transport via PEP:Pyr PTS, encoded by k79_97_73 and k79_97_74. MetaNetX MNXR100018.
- D-Galacturonate [extracellular space] + H+ [extracellular space] -> D-Galacturonate [cytosol] + H+ [cytosol]. D-galacturonate transport via proton symport, reversible, encoded by k79_2_27. MetaNetX MNXR100020.
- ATP [cytosol] + D-Galactose [extracellular space] + H2O [cytosol] -> ADP [cytosol] + D-Galactose [cytosol] + H+ [cytosol] + Phosphate [cytosol]. D-galactose transport via ABC system (EC 3.6.3.17), encoded by k79_28_2 and k79_28_3. MetaNetX MNXR100023.
- D-Galactose [extracellular space] + H+ [extracellular space] -> D-Galactose [cytosol] + H+ [cytosol]. D galactose transport in via proton symport, encoded by k79_117_30. Rhea 29019, 29020; MetaNetX MNXR100026.
- D-Glucosamine [extracellular space] + Phosphoenolpyruvate [cytosol] -> D-Glucosamine 6-phosphate [cytosol] + Pyruvate [cytosol]. D-glucosamine transport via PEP:Pyr PTS, encoded by k79_117_16 or k79_50_104 or (k79_97_73 and k79_97_74) or (k79_97_73 and k79_97_74 and k79_97_76). MetaNetX MNXR100034.
- ATP [cytosol] + Glucomannan (n=4 repeat units, glc beta-1,4 man) [extracellular space] + H2O [cytosol] -> ADP [cytosol] + Glucomannan (n=4 repeat units, glc beta-1,4 man) [cytosol] + H+ [cytosol] + Phosphate [cytosol]. Glucomannan transport via ABC system, encoded by k79_108_60 and k79_22_36 and k79_61_21 and k79_61_23 and k79_97_18. MetaNetX MNXR100182.
- ATP [cytosol] + Glucomannan (n=6 repeat units, glc beta-1,4 man) [extracellular space] + H2O [cytosol] -> ADP [cytosol] + Glucomannan (n=6 repeat units, glc beta-1,4 man) [cytosol] + H+ [cytosol] + Phosphate [cytosol]. Glucomannan transport via ABC system, encoded by k79_108_60 and k79_22_36 and k79_61_21 and k79_61_23 and k79_97_18. MetaNetX MNXR100187.
- D-Gluconate [extracellular space] + H+ [extracellular space] -> D-Gluconate [cytosol] + H+ [cytosol]. D-gluconate transport via proton symport, reversible, encoded by k79_78_56. Rhea 28831, 28832; MetaNetX MNXR100209.
- D-Glucuronate [extracellular space] + H+ [extracellular space] -> D-Glucuronate [cytosol] + H+ [cytosol]. D-glucuronate transport via proton symport, reversible, encoded by k79_2_27. Rhea 28955, 28956; MetaNetX MNXR100234.
- ATP [cytosol] + D-Glucose [extracellular space] + H2O [cytosol] -> ADP [cytosol] + D-Glucose [cytosol] + H+ [cytosol] + Phosphate [cytosol]. D-glucose transport via ABC system (EC 3.6.3.17), encoded by (k79_117_26 and k79_99_45) or (k79_117_27 and k79_29_3) or (k79_28_2 and k79_28_3) or (k79_117_25 and k79_117_26 and k79_117_27 and k79_29_3). MetaNetX MNXR100236.
- D-Glucose [extracellular space] + Phosphoenolpyruvate [cytosol] -> D-Glucose 6-phosphate [cytosol] + Pyruvate [cytosol]. D-glucose transport via PEP:Pyr PTS, encoded by k79_23_109 or k79_50_104 or (k79_97_73 and k79_97_74) or (k79_97_75 and k79_97_76) or (k79_41_79 and k79_97_73 and k79_97_74) or (k79_41_80 and k79_97_73 and k79_97_74) or (k79_97_73 and k79_97_74 and k79_97_76) or (k79_18_36 and k79_97_73 and k79_97_74 and k79_97_76). MetaNetX MNXR100237.
- ATP [cytosol] + L-Glutamine [extracellular space] + H2O [cytosol] -> ADP [cytosol] + L-Glutamine [cytosol] + H+ [cytosol] + Phosphate [cytosol]. L-glutamine transport via ABC system (EC 3.6.3.21), encoded by k79_110_10 or k79_23_139 or k79_29_6 or k79_57_23 or k79_78_9 or (k79_110_10 and k79_78_9) or (k79_29_6 and k79_78_9) or (k79_110_10 and k79_29_5 and k79_78_9) or (k79_123_47 and k79_123_48 and k79_123_49 and k79_123_50). Rhea 29895, 29896; MetaNetX MNXR100258.
- ATP [cytosol] + Beta-1,3/1,4-glucan (Barley, n=6, Glc beta1->3,4 Glc) [extracellular space] + H2O [cytosol] -> ADP [cytosol] + Beta-1,3/1,4-glucan (Barley, n=6, Glc beta1->3,4 Glc) [cytosol] + H+ [cytosol] + Phosphate [cytosol]. Glucan transport via ATP transporter, no gene assigned. MetaNetX MNXR100279.
- ATP [cytosol] + Beta-1,3/1,4-glucan (Barley, n=4, Glc beta1->3,4 Glc) [extracellular space] + H2O [cytosol] -> ADP [cytosol] + Beta-1,3/1,4-glucan (Barley, n=4, Glc beta1->3,4 Glc) [cytosol] + H+ [cytosol] + Phosphate [cytosol]. Glucan transport via ATP transporter, no gene assigned. MetaNetX MNXR100280.
- ATP [cytosol] + L-Glutamate [extracellular space] + H2O [cytosol] -> ADP [cytosol] + L-Glutamate [cytosol] + H+ [cytosol] + Phosphate [cytosol]. L-glutamate transport via ABC system (EC 3.6.3.21), encoded by k79_110_10 or k79_23_139 or k79_29_6 or k79_78_9 or (k79_29_5 and k79_29_6) or (k79_29_6 and k79_78_9) or (k79_110_11 and k79_123_47 and k79_85_31). Rhea 29035, 29036; MetaNetX MNXR100299.
- L-Glutamate [extracellular space] + H+ [extracellular space] -> L-Glutamate [cytosol] + H+ [cytosol]. L glutamate transport via proton symport  reversible, encoded by k79_120_23 or k79_40_57. MetaNetX MNXR100300.
- L-Glutamate [extracellular space] + Sodium [extracellular space] -> L-Glutamate [cytosol] + Sodium [cytosol]. Na+/glutamate symport, encoded by k79_120_23 or k79_40_57. Rhea 29031, 29032; MetaNetX MNXR100285.
- ATP [cytosol] + Glycine betaine [extracellular space] + H2O [cytosol] -> ADP [cytosol] + Glycine betaine [cytosol] + H+ [cytosol] + Phosphate [cytosol]. Glycine betaine transport via ABC system, encoded by k79_120_51 or k79_53_58 or k79_91_43 or k79_99_41 or (k79_53_58 and k79_6_75). Rhea 32783, 32784; MetaNetX MNXR100314.
- ATP [cytosol] + Glycerol 3-phosphate [extracellular space] + H2O [cytosol] -> ADP [cytosol] + Glycerol 3-phosphate [cytosol] + H+ [cytosol] + Phosphate [cytosol]. Sn-Glycerol 3-phosphate transport via ABC system (EC 3.6.3.20), encoded by (k79_22_85 and k79_7_12 and k79_7_13) or (k79_29_3 and k79_7_12 and k79_99_44). Rhea 21668, 21669; MetaNetX MNXR100320.
- ATP [cytosol] + Glycine [periplasm] + H2O [cytosol] -> ADP [cytosol] + Glycine [cytosol] + H+ [cytosol] + Phosphate [cytosol]. Glycine transport via ABC system, encoded by k79_91_56 or (k79_110_11 and k79_29_6). MetaNetX MNXR100367.
- ATP [cytosol] + Reduced glutathione [extracellular space] + H2O [cytosol] -> ADP [cytosol] + Reduced glutathione [cytosol] + H+ [cytosol] + Phosphate [cytosol]. Glutathione transport, encoded by (k79_110_10 and k79_78_9) or (k79_29_6 and k79_78_9) or (k79_61_24 and k79_97_21) or (k79_61_22 and k79_6_77 and k79_97_22) or (k79_6_77 and k79_97_21 and k79_97_22) or (k79_61_22 and k79_61_23 and k79_6_77 and k79_97_22) or (k79_61_22 and k79_6_77 and k79_97_20 and k79_97_22) or (k79_61_23 and k79_6_77 and k79_97_21 and k79_97_22) or (k79_6_77 and k79_97_20 and k79_97_21 and k79_97_22).
- Hydrogen sulfide [cytosol] <-> Hydrogen sulfide [extracellular space]. H2s transport (diffusion), spontaneous (no gene). MetaNetX MNXR100494.
- ATP [cytosol] + H2O [cytosol] + Bicarbonate [extracellular space] -> ADP [cytosol] + H+ [cytosol] + Bicarbonate [cytosol] + Phosphate [cytosol]. Bicarbonate transport via ABC, encoded by k79_99_41. MetaNetX MNXR96227.
- ATP [cytosol] + H2O [cytosol] + Protoheme [extracellular space] -> ADP [cytosol] + H+ [cytosol] + Protoheme [cytosol] + Phosphate [cytosol]. Heme transport via ABC system (EC 3.6.3.41), encoded by k79_50_26 or (k79_50_89 and k79_50_90). Rhea 19261, 19262; MetaNetX MNXR100597.
- ATP [cytosol] + H2O [cytosol] + Hexanesulfonate [extracellular space] -> ADP [cytosol] + H+ [cytosol] + Hexanesulfonate [cytosol] + Phosphate [cytosol]. Hexanesulfonate transport via ABC system, encoded by k79_53_58. MetaNetX MNXR100620.
- Mercury charged 2 [extracellular space] <-> Mercury charged 2 [cytosol]. Mercury transport, encoded by k79_56_2. Rhea 32815, 32816; MetaNetX MNXR100625.
- ATP [cytosol] + H2O [cytosol] + L-Histidine [extracellular space] -> ADP [cytosol] + H+ [cytosol] + L-Histidine [cytosol] + Phosphate [cytosol]. L-histidine transport via ABC system (EC 3.6.3.21), encoded by k79_110_10 or k79_23_139 or k79_29_6 or k79_78_9. Rhea 29891, 29892; MetaNetX MNXR100644.
- 4-Amino-5-hydroxymethyl-2-methylpyrimidine [extracellular space] + ATP [cytosol] + H2O [cytosol] -> 4-Amino-5-hydroxymethyl-2-methylpyrimidine [cytosol] + ADP [cytosol] + H+ [cytosol] + Phosphate [cytosol]. Hydroxymethl pyrimidine phosphate ABC transport, encoded by k79_70_21 or (k79_70_20 and k79_70_21).
- H+ [extracellular space] + Hydroquinone [extracellular space] <-> H+ [cytosol] + Hydroquinone [cytosol]. Hydroquinone transport inout via proton symport, no gene assigned. MetaNetX MNXR100703.
- Indole 3 acetaldehyde [cytosol] <-> Indole 3 acetaldehyde [extracellular space]. Indoleacetaldehyde transport  extracellular, no gene assigned. MetaNetX MNXR100791.
- ATP [cytosol] + H2O [cytosol] + L-Isoleucine [extracellular space] -> ADP [cytosol] + H+ [cytosol] + L-Isoleucine [cytosol] + Phosphate [cytosol]. L-isoleucine transport via ABC system, encoded by k79_110_10 or k79_23_139 or k79_29_6 or k79_78_9 or (k79_101_18 and k79_11_26). Rhea 29819, 29820; MetaNetX MNXR100821.
- H+ [extracellular space] + L-Isoleucine [extracellular space] -> H+ [cytosol] + L-Isoleucine [cytosol]. L isoleucine reversible transport via proton symport, encoded by k79_23_191. MetaNetX MNXR100822.
- Myo-Inositol [extracellular space] <-> Myo-Inositol [cytosol]. Myo-Inositol transport (transport mechanism unknown - evidence from biolog data), no gene assigned.
- ATP [cytosol] + H2O [cytosol] + Myo-Inositol [extracellular space] -> ADP [cytosol] + H+ [cytosol] + Myo-Inositol [cytosol] + Phosphate [cytosol]. Inositol transport in via ABC transport, encoded by k79_22_86 and k79_99_43. MetaNetX MNXR100846.
- H+ [extracellular space] + Inosine [extracellular space] -> H+ [cytosol] + Inosine [cytosol]. Inosine transport in via proton symport, encoded by k79_23_162. Rhea 29963, 29964; MetaNetX MNXR100850.
- ATP [cytosol] + H2O [cytosol] + Lactose [extracellular space] -> ADP [cytosol] + H+ [cytosol] + Lactose [cytosol] + Phosphate [cytosol]. Lactose transport via ABC system (import), encoded by k79_22_35 or (k79_117_26 and k79_99_45) or (k79_21_3 and k79_21_4). MetaNetX MNXR101024.
- L-Cysteate [extracellular space] + ATP [cytosol] + H2O [cytosol] -> L-Cysteate [cytosol] + ADP [cytosol] + H+ [cytosol] + Phosphate [cytosol]. Cysteate transport via ABC system, encoded by k79_53_58. MetaNetX MNXR101033.